One subsystem of AGORA2 Streptococcus pneumoniae GA47388, a genome-scale metabolic model of Streptococcus pneumoniae GA47388, version 2.01: 5 reactions and 3 genes.

1. Alanyl Aminopeptidase (Cys-Gly), EC 3.4.11.1, 3.4.11.2, 3.4.11.23, 3.4.13.-, 3.4.13.18
   L-cysteinylglycine + Water → L-cysteine + Glycine  (cytosol)
   Genes: SPAR96_RS08960 or SPAR96_RS04280

2. Gamma-Glutamylcysteine Synthetase, EC 6.3.2.2
   ATP + L-cysteine + L-glutamate → ADP + gamma-L-Glutamyl-L-cysteine + proton + hydrogenphosphate  (cytosol)

3. Glutathione Synthetase, EC 6.3.2.3
   ATP + gamma-L-Glutamyl-L-cysteine + Glycine → ADP + Reduced glutathione + proton + hydrogenphosphate  (cytosol)

4. glutathione disulfide reductase, EC 1.8.1.7
   2 Reduced glutathione + Nicotinamide adenine dinucleotide phosphate ⇌ Oxidized glutathione + proton + Nicotinamide adenine dinucleotide phosphate - reduced  (cytosol)
   Genes: SPAR96_RS07405

5. Gamma-glutamyltransferase, EC 2.3.2.2
   L-cysteinylglycine + L-glutamate → Reduced glutathione + Water  (cytosol)

Subsystem: Glutathione metabolism